AGORA2 Staphylococcus aureus subsp aureus CIG1176: genome-scale metabolic model of Staphylococcus aureus subsp aureus CIG1176 (version 2.01)
AGORA2 reconstructs the metabolism of human-associated microbes: drafts from KBase/ModelSEED refined with the DEMETER pipeline (Heinken et al. 2023, PMID 36658342).

The model has 1384 reactions, 1151 metabolites and 824 genes. Metabolites by compartment: cytosol 990, extracellular space 161.

Subsystems (reactions, genes):
- Transport, extracellular: 183, 146
- Exchange/demand reaction: 178, 113
- Glycerophospholipid metabolism: 160, 22
- Fatty acid synthesis: 119, 9
- Cell wall biosynthesis: 74, 32
- Nucleotide interconversion: 67, 30
- Valine, leucine, and isoleucine metabolism: 34, 26
- Glycolysis/gluconeogenesis: 33, 33
- Ubiquinone and other terpenoid-quinone biosynthesis: 24, 11
- Folate metabolism: 24, 18
- Pyrimidine synthesis: 23, 14
- Citric acid cycle: 22, 23
- Arginine and proline metabolism: 22, 25
- Pyruvate metabolism: 22, 27
- Glycine, serine, alanine, and threonine metabolism: 22, 23
- Pentose phosphate pathway: 20, 19
- Methionine and cysteine metabolism: 19, 20
- Peptide metabolism: 18, 3
- Histidine metabolism: 17, 16
- Aminosugar metabolism: 13, 16
- Vitamin B2 metabolism: 13, 12
- Reactions with no subsystem: 13, 19
- Thiamine metabolism: 12, 9
- Vitamin B12 metabolism: 11, 3
- CoA synthesis: 11, 10
- Purine synthesis: 11, 11
- Phenylalanine metabolism: 11, 11
- Purine catabolism: 10, 9
- Heme synthesis: 10, 10
- Pyrimidine catabolism: 10, 4
- NAD metabolism: 10, 8
- Galactose metabolism: 9, 6
- Tryptophan metabolism: 9, 14
- Fatty acid oxidation: 9, 8
- Alanine and aspartate metabolism: 8, 8
- Terpenoid backbone biosynthesis: 8, 5
- Lysine metabolism: 7, 8
- Urea cycle: 7, 6
- Glutamate metabolism: 7, 8
- Glyoxylate and dicarboxylate metabolism: 7, 9
- Glutathione metabolism: 6, 4
- Fructose and mannose metabolism: 6, 6
- Propanoate metabolism: 5, 7
- Cholesterol metabolism: 5, 4
- Squalene and cholesterol synthesis: 5, 6
- Starch and sucrose metabolism: 5, 4
- Unassigned: 5, 4
- Beta-alanine metabolism: 4, 3
- Drug metabolism: 4, 3
- Butanoate metabolism: 4, 5
- Nucleotide salvage pathway: 4, 4
- Biotin metabolism: 4, 5
- Pentose and glucuronate interconversions: 3, 3
- Tetrahydrobiopterin metabolism: 3, 2
- Naphthalene degradation: 3, 1
- Inositol phosphate metabolism: 3, 1
- Tyrosine metabolism: 3, 4
- ROS detoxification: 3, 8
- Polycyclic aromatic hydrocarbon degradation: 2, 1
- Vitamin B6 metabolism: 2, 3
- Aminobenzoate degradation: 2, 2
- Methane metabolism: 2, 2
- Oxidative phosphorylation: 2, 5
- tRNA Charging: 2, 2
- Nitrogen metabolism: 2, 1
- Sulfur metabolism: 2, 4
- Benzoate degradation: 1, 1
- Miscellaneous: 1, 0
- Selenoamino acid metabolism: 1, 1
- Biosynthesis of siderophore group nonribosomal peptides: 1, 1
- Lipoate metabolism: 1, 2
- Others: 1, 1